One subsystem of 1496.5989.PATRIC.KEGGprot.bhi (csbl/cdifficile_diet_interactions), a genome-scale metabolic model of an organism or community that the file does not name: 8 reactions and 8 genes.
The model file names no subsystems; reactions are grouped by the subsystem or pathway that their identifiers have in BiGG, VMH, KEGG or MetaCyc, so a group may be only a fragment of its pathway.
Identifiers like cdf:CD630_15340 are KEGG genes, often of other species, which seem to stand in for this genome's matching genes.

1. (5-Glutamyl)-peptide:amino-acid 5-glutamyltransferase, EC 2.3.2.2
   R-S-Glutathione + H2O ⇌ R-S-Cysteinylglycine + L-Glutamate  (cytosol)
   Genes: cdf:CD630_15340

2. Glutathione Gamma-Glutamylaminopeptidase, EC 2.3.2.2, 3.4.19.13
   H2O + GSH ⇌ L-Glutamate + Cys-Gly  (cytosol)
   Genes: cdf:CD630_15340

3. Glutathione:L-Amino-Acid 5-Glutamyltransferase, EC 2.3.2.2
   L-Amino acid + GSH ⇌ (5-L-Glutamyl)-L-amino acid + Cys-Gly  (cytosol)
   Genes: cdf:CD630_15340

4. L-cysteinylglycine dipeptidase, EC 3.4.11.1, 3.4.11.2, 3.4.11.23
   H2O + Cys-Gly ⇌ Glycine + L-Cysteine  (cytosol)
   Genes: ise:JBKA6_1364 or cdf:CD630_07080 or cdf:CD630_13000 or fla:SY85_08705

5. Cytosol Aminopeptidase, EC 3.4.11.1, 3.4.11.2, 3.4.11.23
   H2O + R-S-Cysteinylglycine ⇌ R-S-Alanine + Glycine  (cytosol)
   Genes: ise:JBKA6_1364 or cdf:CD630_07080 or cdf:CD630_13000 or fla:SY85_08705

6. S-adenosylmethioninamine:cadaverine 3-aminopropyltransferase, EC 2.5.1.16
   Cadaverine + S-Adenosylmethioninamine ⇌ Aminopropylcadaverine + H+ + 5-Methylthioadenosine  (cytosol)
   Genes: cdf:CD630_08900

7. GLUTATHIONE PEROXIDASE 6, EC 1.11.1.9
   H2O2 + 2 GSH → 2 H2O + Oxidized glutathione  (cytosol)
   Genes: hyh:D3Y59_01250

8. Glutathione Reductase (Nadph), EC 1.6.4.2, 1.8.1.7
   NADPH + H+ + Oxidized glutathione ⇌ NADP + 2 GSH  (cytosol)
   Genes: llm:llmg_2331

Genes: cdf:CD630_15340, hyh:D3Y59_01250, ise:JBKA6_1364, cdf:CD630_07080, cdf:CD630_13000, fla:SY85_08705, llm:llmg_2331, cdf:CD630_08900

Subsystem: Glutathione metabolism